Cardiolipin Biosynthesis CL(14:0/14:1(11Z)/16:1(11Z)/26:1(11Z)) (SMP0007513, PW008371)

Organism: Saccharomyces cerevisiae
Category: Metabolite Pathway / Metabolic

Description:
The biosynthesis of cardiolipin (CL) begins in the endoplasmic reticulum. Glycerone phosphate interacts with an NADPH resulting in the release of NADP and glycerol 3-phosphate. Glycerol 3-phosphate reacts with glycerol-3-phosphate O-acyltransferase resulting in the release of 1-acyl-sn-glycerol 3-phosphate (lysophosphatidic acid or LysoPA). The resulting compound reacts with an acyl-CoA via lysophosphatidate acyltransferase, resulting in the release of a phosphatidic acid (PA or 1,2-diacyl-sn-glycerol 3-phosphate). Phosphatidic acid is transported to the mitochondrial outer membrane. Once in, it gets transported into the mitochondrial inner membrane. The phosphatidic acid reacts with cytidine triphosphate through a phosphatidate cytidyltransferase resulting in the release of a CDP-diacylglycerol (CDP-DG). The resulting compound reacts with a glycerol 3-phosphate through a CDP-diacylglycerol-glycerol-3-phosphate 3-phosphatidyltransferase resulting in the release of cytidine monophosphate and phosphatidylglycerophosphate (PGP). PGP reacts with phosphatidylglycerophosphatase GEP4 resulting in the release of phosphatidylglycerol (PG). PG reacts with a CDP-DG through a cardiolipin synthase resulting in the release of CL and cytidine monophosphate. Cardiolipin remodelling begins with the removal of an acyl chain to form 1-monolysocardiolipin (1-MLCL) via the lipase Cld1p. This is followed by the enzyme Taz1p transferring an acyl chain from a phospholipid (e.g. phosphatidylcholine) to reform cardiolipin.

Reactions:
1. Hydrogen Ion + Glycerone phosphate + NADPH => NADP + Glycerol 3-phosphate
2. (2E)-Hexadecenoyl-CoA + Glycerol 3-phosphate => Coenzyme A + 1-palmitoylglycerol 3-phosphate; catalyst: Glycerol-3-phosphate O-acyltransferase (GPT2, SCT1)
3. Palmityl-CoA + 1-palmitoylglycerol 3-phosphate => Coenzyme A + PA(14:0/14:1(11Z)); catalyst: oleoyl-CoA: lysophosphatidate acyltransferase (LOA1, ALE1, TGL4, SLC1, TGL5)
4. Transport: PA(14:0/14:1(11Z)) [Mitochondrial Outer Membrane] => PA(14:0/14:1(11Z)) [Inner Membrane]; transporter: Ups1/Mdm35p heterodimer (UPS1, MDM35)
5. Transport: PA(14:0/14:1(11Z)) [Endoplasmic Reticulum] => PA(14:0/14:1(11Z)) [Mitochondrial Outer Membrane]; transporter: ERMES COMPLEX (MMM1, MDM12, MDM10, MDM34)
6. PA(14:0/14:1(11Z)) + Cytidine triphosphate + Hydrogen Ion => CDP-DG(14:0/14:1(11Z)) + Pyrophosphate; catalyst: Phosphatidate cytidylyltransferase (CDS1, TAM41); EC 2.7.7.41
7. CDP-DG(14:0/14:1(11Z)) + Glycerol 3-phosphate => Cytidine monophosphate + PGP(16:0/16:0) + Hydrogen Ion; catalyst: CDP-diacylglycerol--glycerol-3-phosphate 3-phosphatidyltransferase (PGS1); EC 2.7.8.5
8. Water + PGP(16:0/16:0) => PG(16:0/16:0) + Phosphate; catalyst: Phosphatidylglycerophosphatase GEP4, mitochondrial (GEP4); EC 3.1.3.27
9. PG(16:0/16:0) + CDP-DG(16:1(11Z)/26:1(11Z)) => Cytidine monophosphate + CL(14:0/14:1(11Z)/16:1(11Z)/26:1(11Z)) + Hydrogen Ion; catalyst: Cardiolipin synthase (CMP-forming) (CRD1); EC 2.7.8.41
10. CL(14:0/14:1(11Z)/16:1(11Z)/26:1(11Z)) => CL(14:0/14:1(11Z)/16:1(11Z)/26:1(11Z)) (the change is not specified)
11. CL(14:0/14:1(11Z)/16:1(11Z)/26:1(11Z)) => 1-MLCL(0:0/16:0/16:0/16:0); catalyst: lipase Cldp1 (CENPK1137D_3078)
12. 1-MLCL(0:0/16:0/16:0/16:0) => 2-MLCL(16:0/16:0/16:0/0:0)
13. 2-MLCL(16:0/16:0/16:0/0:0) => 2-MLCL(16:0/16:0/16:0/0:0) (the change is not specified)
14. 2-MLCL(16:0/16:0/16:0/0:0) => CL(14:0/14:1(11Z)/16:1(11Z)/26:1(11Z)); catalyst: transacylase Taz1p (CENPK1137D_1833)

Proteins:
Glycerol-3-phosphate O-acyltransferase 2 (GPT2, P36148); Glycerol-3-phosphate O-acyltransferase 1 (SCT1, P32784); acyl-CoA:lyso-phospholipid acyltransferase (ALE1, Q08548); Probable 1-acyl-sn-glycerol-3-phosphate acyltransferase (SLC1, P33333); Lipase 4 (TGL4, P36165); Lysophosphatidic acid:oleoyl-CoA acyltransferase 1 (LOA1, Q06508); Lipase 5 (TGL5, Q12043); CDP-diacylglycerol--glycerol-3-phosphate 3-phosphatidyltransferase (PGS1, P25578); Phosphatidate cytidylyltransferase, mitochondrial (TAM41, P53230); Phosphatidylglycerophosphatase GEP4, mitochondrial (GEP4, P38812); Protein UPS1, mitochondrial (UPS1, Q05776); Mitochondrial distribution and morphology protein 34 (MDM34, P53083); Phosphatidate cytidylyltransferase (CDS1, P38221); Mitochondrial distribution and morphology protein 35 (MDM35, O60200); Maintenance of mitochondrial morphology protein 1 (MMM1, P41800); Mitochondrial distribution and morphology protein 10 (MDM10, P18409); Mitochondrial distribution and morphology protein 12 (MDM12, Q92328); Cardiolipin synthase (CMP-forming) (CRD1, Q07560); lipase Cldp1 (CENPK1137D_3078, N1P9W4); transacylase Taz1p (CENPK1137D_1833, N1NWI7)

Metabolites:
(2E)-Hexadecenoyl-CoA; 1-MLCL(0:0/16:0/16:0/16:0); 1-palmitoylglycerol 3-phosphate; 2-MLCL(16:0/16:0/16:0/0:0); CDP-DG(14:0/14:1(11Z)); CDP-DG(16:1(11Z)/26:1(11Z)); CL(14:0/14:1(11Z)/16:1(11Z)/26:1(11Z)); Coenzyme A; Cytidine monophosphate; Cytidine triphosphate; Glycerol 3-phosphate; Glycerone phosphate; Hydrogen Ion; NADP; NADPH; PA(14:0/14:1(11Z)); PG(16:0/16:0); PGP(16:0/16:0); Palmityl-CoA; Phosphate; Pyrophosphate; Water

References:
PMID 8196651, PMID 7961476, PMID 15210723, PMID 7476212, PMID 8789261, PMID 9169874, PMID 11544256, PMID 8196765, PMID 24374639, PMID 7608137, PMID 1332308, PMID 8972579, PMID 8203164